Efferocytosis - Xanthomonas citri subsp. citri Aw12879
KEGG pathway xci04148
Organism: Xanthomonas citri subsp. citri Aw12879 (Prokaryotes > Bacteria > other Gammaproteobacteria > Xanthomonas)
The steps and any description are KEGG's general ones. This genome's genes are matched to them by orthology.
Class: Cellular Processes > Transport and catabolism

[Genes]
speB (XCAW_00292): Arginase [K01476; EC 3.5.3.1]
qcrA (XCAW_02129): Rieske Fe-S protein [K00411; EC 7.1.1.8]
